AGORA2 Streptococcus agalactiae FSL F2 338: Propanoate metabolism
Organism: Streptococcus agalactiae FSL F2 338
9 reactions and 17 genes.

1. 2-Hydroxybutyrate:NAD+ Oxidoreductase, EC 1.1.1.27
   2-Hydroxybutyrate + NAD+ ⇌ 2-Oxobutanoate + H+ + NADH  (cytosol)
   Genes: SAG0045_RS0102975 or SAG0045_RS0101780 or QOR44_RS04470 [WP_000127487.1] or WP_000197054.1

2. 2-Oxobutanoate formate lyase, EC 2.3.1.54
   2-Oxobutanoate + CoA → Formate + Propanoyl-CoA  (cytosol)
   Genes: SAG0045_RS0108960 or SAG0045_RS0100130

3. Phosphate acetyltransferase, EC 2.3.1.8
   phosphate + Propanoyl-CoA → CoA + Propanoyl phosphate  (cytosol)
   Genes: SAG0045_RS0102800 or WP_032455382.1

4. Propionate kinase, EC 2.7.2.1
   ADP + Propanoyl phosphate ⇌ ATP + Propionate  (cytosol)
   Genes: WP_000047534.1 or SAG0045_RS0110275

5. S 2 Methyl 3 oxopropanoyl CoA pyruvate carboxyltransferase
   (S)-methylmalonyl-CoA(5-) + Pyruvate ⇌ Oxaloacetate + Propanoyl-CoA  (cytosol)
   Genes: WP_001016473.1 or SAG0045_RS0100460

6. Malonyl CoA pyruvate carboxytransferase
   Malonyl-CoA + Pyruvate ⇌ Acetyl-CoA + Oxaloacetate  (cytosol)
   Genes: WP_001016473.1 or SAG0045_RS0100460

7. Acetoacetyl Coenzyme A:Acetate Coa-Transferase, EC 6.2.1.16
   Acetoacetate + ATP + CoA → Acetoacetyl-CoA + AMP + Diphosphate  (cytosol)
   Genes: unknown gene and (WP_000168118.1 or SAG0045_RS0109255)

8. ATP:branched-chain-fatty-acid 1-phosphotransferase
   ATP + H+ + Isobutyrate, 2-Methylpropanoate ⇌ 2-Methylpropanoyl phosphate + ADP  (cytosol)
   Genes: WP_017766774.1

9. 3-Oxopropanoate:NADP+ oxidoreductase (decarboxylating, CoA-acetylating)
   CoA + 3-oxopropanoate + NADP+ ⇌ H+ + Malonyl-CoA + NADPH  (cytosol)
   Genes: SAG0045_RS0100425 or WP_000542443.1